# De Novo Triacylglycerol Biosynthesis TG(14:1(9Z)/22:5(7Z,10Z,13Z,16Z,19Z)/22:5(7Z,10Z,13Z,16Z,19Z)) (SMP0073483, PW074499)

Organism: Bos taurus
Category: Metabolic

## Description
A triglyceride (TG, triacylglycerol, TAG, or triacylglyceride) is an ester derived from glycerol and three fatty acids. Triglycerides are the main constituents of body fat in humans and other animals, as well as vegetable fat. They are also present in the blood to enable the bidirectional transference of adipose fat and blood glucose from the liver, and are a major component of human skin oils (Wikipedia). De novo biosynthesis of triglycerides is also known as the phosphatidic acid pathway, and it is mainly associated with the liver and adipose tissue. All membrane-localized enzymes are coloured dark green in the image. First, dihydroxyacetone phosphate (or glycerone phosphate) from glycolysis is used by the cytosolic enzyme glycerol-3-phosphate dehydrogenase [NAD(+)] to synthesize sn-glycerol 3-phosphate. Second, the mitochondrial outer membrane enzyme glycerol-3-phosphate acyltransferase esterifies an acyl-group to the sn-1 position of sn-glycerol 3-phosphate to form 1-acyl-sn-glycerol 3-phosphate (lysophosphatidic acid or LPA). The next three steps are localized to the endoplasmic reticulum membrane. The enzyme 1-acyl-sn-glycerol-3-phosphate acyltransferase converts LPA into phosphatidic acid (1,2-diacyl-sn-glycerol 3-phosphate) by esterifying an acyl-group to the sn-2 position of the glycerol backbone. Next, magnesium-dependent phosphatidate phosphatase catalyzes the conversion of phosphatidic acid into diacylglycerol. Last, the enzyme diacylglycerol O-acyltransferase synthesizes triacylglycerol from diacylglycerol and a fatty acyl-CoA.

## Proteins
Glycerol-3-phosphate dehydrogenase [NAD(+)], cytoplasmic (GPD1, Q5EA88); Dihydroxyacetone phosphate acyltransferase (GNPAT, A4IF87); Lipin 1 (LPIN1, E1BPE8); Diacylglycerol O-acyltransferase 1 (DGAT1, Q8MK44); 1-acyl-sn-glycerol-3-phosphate acyltransferase alpha (AGPAT1, Q95JH2)

## Metabolites
Clupanodonoyl-CoA; Coenzyme A; DG(14:1(9Z)/22:5(7Z,10Z,13Z,16Z,19Z)/0:0); Dihydroxyacetone phosphate; Glycerol 3-phosphate; Hydrogen Ion; LPA(14:1(9Z)/0:0); Myristoleoyl-CoA; NAD; NADH; PA(14:1(9Z)/22:5(7Z,10Z,13Z,16Z,19Z)); Phosphate; TG(14:1(9Z)/22:5(7Z,10Z,13Z,16Z,19Z)/22:5(7Z,10Z,13Z,16Z,19Z)); Water

## Steps
1. NADH + Dihydroxyacetone phosphate + Hydrogen Ion => NAD + Glycerol 3-phosphate; enzyme: Glycerol-3-phosphate dehydrogenase [NAD(+)], cytoplasmic (GPD1)
2. Myristoleoyl-CoA + Glycerol 3-phosphate => Coenzyme A + LPA(14:1(9Z)/0:0); enzyme: Dihydroxyacetone phosphate acyltransferase (GNPAT)
3. Transport: LPA(14:1(9Z)/0:0) [Mitochondrial Outer Membrane] => LPA(14:1(9Z)/0:0) [Endoplasmic Reticulum Membrane]
4. Clupanodonoyl-CoA + LPA(14:1(9Z)/0:0) => Coenzyme A + PA(14:1(9Z)/22:5(7Z,10Z,13Z,16Z,19Z)); enzyme: 1-acyl-sn-glycerol-3-phosphate acyltransferase alpha (AGPAT1)
5. Water + PA(14:1(9Z)/22:5(7Z,10Z,13Z,16Z,19Z)) => DG(14:1(9Z)/22:5(7Z,10Z,13Z,16Z,19Z)/0:0) + Phosphate; enzyme: Lipin 1 (LPIN1)
6. DG(14:1(9Z)/22:5(7Z,10Z,13Z,16Z,19Z)/0:0) + Clupanodonoyl-CoA => Coenzyme A + TG(14:1(9Z)/22:5(7Z,10Z,13Z,16Z,19Z)/22:5(7Z,10Z,13Z,16Z,19Z)); enzyme: Diacylglycerol O-acyltransferase 1 (DGAT1)

## Linked pathways
Glycolysis via Dihydroxyacetone phosphate